AGORA2 Salmonella enterica subsp enterica serovar Enteritidis str 08 0627: genome-scale metabolic model of Salmonella enterica subsp enterica serovar Enteritidis str 08 0627 (version 2.01)
AGORA2 reconstructs the metabolism of human-associated microbes: drafts from KBase/ModelSEED refined with the DEMETER pipeline (Heinken et al. 2023, PMID 36658342).

The model has 1879 reactions, 1534 metabolites and 946 genes. Metabolites by compartment: cytosol 1158, extracellular space 188, periplasm 188.

Subsystems (reactions, genes):
- Transport, periplasmatic: 406, 0
- Exchange/demand reaction: 206, 102
- Glycerophospholipid metabolism: 189, 26
- Fatty acid synthesis: 127, 8
- Nucleotide interconversion: 75, 42
- Vitamin B12 metabolism: 36, 28
- Glycolysis/gluconeogenesis: 35, 36
- Cell wall biosynthesis: 35, 23
- Arginine and proline metabolism: 33, 32
- Valine, leucine, and isoleucine metabolism: 31, 33
- Reactions with no subsystem: 31, 17
- Lipopolysaccharide biosynthesis: 30, 24
- Pentose phosphate pathway: 28, 30
- Ubiquinone and other terpenoid-quinone biosynthesis: 24, 18
- Pyruvate metabolism: 24, 33
- Pyrimidine synthesis: 23, 17
- Citric acid cycle: 22, 34
- Folate metabolism: 22, 18
- Methionine and cysteine metabolism: 20, 23
- Starch and sucrose metabolism: 20, 13
- Fructose and mannose metabolism: 19, 19
- Peptide metabolism: 18, 7
- NAD metabolism: 18, 17
- Biotin metabolism: 17, 9
- Glycine, serine, alanine, and threonine metabolism: 17, 25
- Histidine metabolism: 17, 15
- Pentose and glucuronate interconversions: 16, 19
- Aminosugar metabolism: 16, 16
- Lysine metabolism: 15, 12
- Terpenoid backbone biosynthesis: 15, 9
- Tyrosine metabolism: 14, 17
- Vitamin B6 metabolism: 13, 13
- Purine catabolism: 13, 12
- Purine synthesis: 13, 12
- Thiamine metabolism: 13, 14
- Vitamin B2 metabolism: 13, 13
- CoA synthesis: 12, 11
- Pyrimidine catabolism: 12, 8
- Propanoate metabolism: 11, 17
- Drug metabolism: 11, 2
- Phenylalanine metabolism: 11, 21
- Glyoxylate and dicarboxylate metabolism: 11, 21
- Butanoate metabolism: 10, 10
- Fatty acid oxidation: 10, 7
- Alanine and aspartate metabolism: 10, 17
- Glutamate metabolism: 9, 13
- Tryptophan metabolism: 9, 12
- Heme synthesis: 9, 8
- Galactose metabolism: 9, 10
- Glutathione metabolism: 8, 12
- Urea cycle: 7, 10
- Ascorbate and aldarate metabolism: 6, 4
- Sulfur metabolism: 6, 8
- Unassigned: 6, 11
- Others: 5, 6
- Beta-alanine metabolism: 4, 3
- Nucleotide salvage pathway: 4, 4
- Cholesterol metabolism: 4, 3
- Tetrahydrobiopterin metabolism: 3, 2
- Plant polysaccharide degradation: 3, 1
- Inositol phosphate metabolism: 3, 1
- Nitrogen metabolism: 3, 2
- ROS detoxification: 3, 7
- Biosynthesis of siderophore group nonribosomal peptides: 2, 2
- Nucleotide sugar metabolism: 2, 5
- tRNA Charging: 2, 2
- Carbon fixation pathways in prokaryotes: 1, 2
- Phosphonate and phosphinate metabolism: 1, 1
- Aminobenzoate degradation: 1, 2
- Transport, extracellular: 1, 0
- Miscellaneous: 1, 2
- Squalene and cholesterol synthesis: 1, 1
- Aminophosphonate metabolism: 1, 1
- Oxidative phosphorylation: 1, 1
- Lipoate metabolism: 1, 2
- Naphthalene degradation: 1, 1